Cysteine Metabolism in Homo sapiens
Subsystem of Empty model structure (qLSLab/integrate), a genome-scale metabolic model of Homo sapiens. It holds 6 reactions and 3 genes.
The model file names no subsystems; reactions are grouped by the subsystem or pathway that their identifiers have in BiGG, VMH, KEGG or MetaCyc, so a group may be only a fragment of its pathway.

- AKGc + cysteinec → glutamatec + mercaptopyruvatec in the cytosol. GOT1 (EC 2.6.1.1, 2.6.1.3), encoded by GOT1.
- cyanc + mercaptopyruvatec → Hc + pyruvatec + tcyntc in the cytosol. 3-mercaptopyruvate sulfurtransferase (EC 2.8.1.2), encoded by MPST.
- 3sulfinoalaninec + AKGc + Hc → 3sulfinopyruvatec + glutamatec in the cytosol. 3SALATAc (EC 2.6.1.1), encoded by GOT1.
- 3sulfinopyruvatec + H2Oc → Hc + pyruvatec + sulfitec in the cytosol. 3SPYRSTc (EC 3.13.1), no gene assigned.
- 3sulfinoalaninem + AKGm + Hm → 3sulfinopyruvatem + glutamatem in the mitochondrium. 3SALATAm (EC 2.6.1.1), encoded by GOT2.
- 3sulfinopyruvatem + H2Om → Hm + pyruvatem + sulfitem in the mitochondrium. 3SPYRSTm (EC 3.13.1), no gene assigned.

Genes: GOT1, MPST, GOT2